One subsystem of EMBL GEMs Gardnerella vaginalis ATCC 14019, a genome-scale metabolic model of Gardnerella vaginalis ATCC 14019: 4 reactions and 1 gene.
The model file names no subsystems; reactions are grouped by the subsystem or pathway that their identifiers have in BiGG, VMH, KEGG or MetaCyc, so a group may be only a fragment of its pathway.

reaction | equation | compartment | EC | gene rule | PMID
DCPDPS | Farnesyl diphosphate + 7 Isopentenyl diphosphate -> 7 Diphosphate + (E,E,E,E,E,E,E,Z,Z) Decaprenyl diphosphate | cytosol | - | - | -
UDPDPS2 | Isopentenyl diphosphate + (E,E,E,E,E,E,E,Z,Z) Decaprenyl diphosphate -> Diphosphate + Undecaprenyl diphosphate | cytosol | - | YP_003985613.1 | -
Decaprenyl synthase | Farnesyl diphosphate + 7 Isopentenyl diphosphate -> 7 Diphosphate + All trans Decaprenyl diphosphate | cytosol | 2.5.1.91 | - | -
Undecaprenyl-diphosphate synthase | Isopentenyl diphosphate + All trans Decaprenyl diphosphate -> Diphosphate + Undecaprenyl diphosphate | cytosol | - | YP_003985613.1 | -

Subsystem: Polyprenyl Metabolism